Pathway: Biosynthesis of cofactors - Ornithodoros turicata (relapsing fever tick)
KEGG pathway oti01240
Organism: Ornithodoros turicata (relapsing fever tick) (Eukaryotes > Animals > other Arthropods > Chelicerates)
Projected from a reference pathway through KEGG orthologs, so not all of it need apply to this organism.
Only part of this genome's gene assignments is listed here.
Class: Pathway map

## Adenine ribonucleotide biosynthesis, IMP => ADP,ATP (module M00049, partly present)
1. IMP => N6-(1,2-Dicarboxyethyl)-AMP. Reaction R01135.
2. N6-(1,2-Dicarboxyethyl)-AMP => AMP. N6-(1,2-Dicarboxyethyl)-AMP <=> Fumarate + AMP (R01083, EC 4.3.2.2). Catalysed by adenylosuccinate lyase: Adsl (135391365).
3. AMP => ADP. Reaction R00127 or R00333.
4. ADP => ATP. ATP + NDP <=> ADP + Nucleoside triphosphate (R00331, EC 2.7.4.6). Catalysed by nucleoside-diphosphate kinase: 135393308.

## Further reactions
D-Mannose 1-phosphate => GDP-mannose. GTP + D-Mannose 1-phosphate <=> Diphosphate + GDP-mannose (R00885, EC 2.7.7.13). Catalysed by mannose-1-phosphate guanylyltransferase: Gmppb (135399061).
UDP-glucose => UDP-glucuronate. UDP-glucose + H2O + 2 NAD+ <=> UDP-glucuronate + 2 NADH + 2 H+ (R00286, EC 1.1.1.22). Catalysed by UDPglucose 6-dehydrogenase: sgl (135394691).
L-Gulonate => L-Gulono-1,4-lactone. L-Gulono-1,4-lactone + H2O <=> L-Gulonate (R02933, EC 3.1.1.17). Catalysed by gluconolactonase: 135397631.
L-Glutamine => Carbamoyl phosphate. 2 ATP + L-Glutamine + HCO3- + H2O <=> 2 ADP + Orthophosphate + L-Glutamate + Carbamoyl phosphate (R00575, EC 6.3.5.5). Catalysed by carbamoyl-phosphate synthase / aspartate carbamoyltransferase / dihydroorotase: rudimentary (135399323).
Carbamoyl phosphate => N-Carbamoyl-L-aspartate. Carbamoyl phosphate + L-Aspartate <=> Orthophosphate + N-Carbamoyl-L-aspartate (R01397, EC 2.1.3.2). Catalysed by carbamoyl-phosphate synthase / aspartate carbamoyltransferase / dihydroorotase: rudimentary.
N-Carbamoyl-L-aspartate => (S)-Dihydroorotate. (S)-Dihydroorotate + H2O <=> N-Carbamoyl-L-aspartate (R01993, EC 3.5.2.3). Catalysed by carbamoyl-phosphate synthase / aspartate carbamoyltransferase / dihydroorotase: rudimentary.
Pantothenate => D-4'-Phosphopantothenate. ATP + Pantothenate <=> ADP + D-4'-Phosphopantothenate (R03018, EC 2.7.1.33). Catalysed by type II pantothenate kinase: fbl (135377403).
UDP <=> UTP. ATP + UDP <=> ADP + UTP (R00156, EC 2.7.4.6). Catalysed by nucleoside-diphosphate kinase: 135393308.
CTP <=> CDP. ATP + CDP <=> ADP + CTP (R00570, EC 2.7.4.6). Catalysed by nucleoside-diphosphate kinase: 135393308.
NAD+ => NADP+. ATP + NAD+ <=> ADP + NADP+ (R00104, EC 2.7.1.23). Catalysed by NAD+ kinase: 135370737.
Enzyme N6-(dihydrolipoyl)lysine <=> Enzyme N6-(lipoyl)lysine. Enzyme N6-(dihydrolipoyl)lysine + NAD+ <=> Enzyme N6-(lipoyl)lysine + NADH + H+ (R07618, EC 1.8.1.4). Catalysed by dihydrolipoyl dehydrogenase: 135388288.
Pyridoxal <=> Pyridoxal phosphate. ATP + Pyridoxal <=> ADP + Pyridoxal phosphate (R00174, EC 2.7.1.35). Catalysed by pyridoxine kinase: 135390094.
Pyridoxine <=> Pyridoxine phosphate. ATP + Pyridoxine <=> ADP + Pyridoxine phosphate (R01909, EC 2.7.1.35). Catalysed by pyridoxine kinase: 135390094.
